One subsystem of CLasA4_BM7 (cristalzucsd/Liberibacter), a genome-scale metabolic model of an organism or community that the file does not name: 12 reactions and 7 genes.

1. 2-aceto-2-hydroxybutanoate synthase, EC 2.2.1.6
   H+ + Pyruvate + 2-Oxobutanoate → CO2 + (S)-2-Aceto-2-hydroxybutanoate  (cytosol)
   Genes: VBICanLib130745_0020

2. Ketol-acid reductoisomerase (2-Acetolactate), EC 1.1.1.86
   NADPH + H+ + (S)-2-Aceto-2-hydroxybutanoate ⇌ NADP+ + (R)-2,3-Dihydroxy-3-methylpentanoate  (cytosol)
   Genes: VBICanLib130745_1170

3. Dihydroxy-acid dehydratase (2,3-dihydroxy-3-methylpentanoate), EC 4.2.1.9
   (R)-2,3-Dihydroxy-3-methylpentanoate → H2O + (S)-3-Methyl-2-oxopentanoate  (cytosol)

4. Isoleucyl-tRNA synthetase, EC 6.1.1.5
   ATP + L-Isoleucine + TRNA(Ile) → AMP + Diphosphate + L-Isoleucyl-tRNA(Ile)  (cytosol)
   Genes: VBICanLib130745_0868

5. 3-isopropylmalate dehydrogenase, EC 1.1.1.85
   NAD+ + 3-Carboxy-2-hydroxy-4-methylpentanoate ⇌ H+ + NADH + 3-Carboxy-4-methyl-2-oxopentanoate  (cytosol)
   Genes: VBICanLib130745_0834

6. 2-Oxo-4-methyl-3-carboxypentanoate decarboxylation, EC 1.1.1.85
   H+ + 3-Carboxy-4-methyl-2-oxopentanoate → CO2 + 4-Methyl-2-oxopentanoate  (cytosol)

7. 3-isopropylmalate dehydratase, EC 4.2.1.33
   3-Carboxy-2-hydroxy-4-methylpentanoate ⇌ H2O + 2-Isopropylmaleate  (cytosol)
   Genes: (VBICanLib130745_0366) or (VBICanLib130745_0750)

8. 2-isopropylmalate hydratase, EC 4.2.1.33
   H2O + 2-Isopropylmaleate ⇌ 3-Carboxy-3-hydroxy-4-methylpentanoate  (cytosol)
   Genes: (VBICanLib130745_0366) or (VBICanLib130745_0750)

9. 2-isopropylmalate synthase, EC 2.3.3.13
   H2O + Acetyl-CoA + 3-Methyl-2-oxobutanoate → H+ + CoA + 3-Carboxy-3-hydroxy-4-methylpentanoate  (cytosol)

10. Ketol-acid reductoisomerase (2,3-dihydroxy-3-methylbutanoate), EC 1.1.1.383, 1.1.1.86
   NADP+ + (R)-2,3-Dihydroxy-3-methylbutanoate ⇌ NADPH + H+ + (S)-2-Acetolactate  (cytosol)
   Genes: VBICanLib130745_1170

11. Leucyl-tRNA synthetase, EC 6.1.1.4
   ATP + L-Leucine + TRNA(Leu) → AMP + Diphosphate + L-Leucyl-tRNA(Leu)  (cytosol)
   Genes: VBICanLib130745_0439

12. Valyl-tRNA synthetase, EC 6.1.1.9
   ATP + L-Valine + TRNA(Val) → AMP + Diphosphate + L-Valyl-tRNA(Val)  (cytosol)
   Genes: VBICanLib130745_0868

Subsystem: Valine, Leucine, and Isoleucine Metabolism